*Valine, leucine, and isoleucine biosynthesis in an organism or community that the file does not name
Subsystem of iIS312_Trypomastigote (SBRG/bigg_models_data), a genome-scale metabolic model of an organism or community that the file does not name. It holds 3 reactions and 3 genes.

1. Leucyl-tRNA synthetase (LEUTRS), EC 6.1.1.4
   ATP C10H12N5O13P3 + L Leucine + tRNA Leu HOX => AMP C10H12N5O7P + L Leucyl tRNA Leu + Diphosphate  (cytosol)
   Genes: TCDM_08673

2. Isoleucyl-tRNA synthetase (ILETRS), EC 6.1.1.5
   ATP C10H12N5O13P3 + L Isoleucine + tRNA Ile HOX => AMP C10H12N5O7P + L Isoleucyl tRNA Ile + Diphosphate  (cytosol)
   Genes: TCDM_03509

3. Valyl-tRNA synthetase (VALTRS), EC 6.1.1.9
   ATP C10H12N5O13P3 + tRNA Val HOX + L Valine => AMP C10H12N5O7P + Diphosphate + L Valyl tRNA Val  (cytosol)
   Genes: TCDM_14317

Genes: TCDM_08673, TCDM_03509, TCDM_14317